SRR9275397.asm1 (Gibbons-Lab/2021_microbiome_course_data): Glycine, serine and threonine metabolism
Organism: an organism or community that the file does not name
9 reactions and 10 genes.
The model file names no subsystems; reactions are grouped by the subsystem or pathway that their identifiers have in BiGG, VMH, KEGG or MetaCyc, so a group may be only a fragment of its pathway.

- Choline + Nicotinamide adenine dinucleotide phosphate -> Betaine aldehyde + H+ + Nicotinamide adenine dinucleotide phosphate - reduced in the cytosol. CHOLD3, encoded by k141_35_69.
- Betaine aldehyde + H2O + Nicotinamide adenine dinucleotide -> Glycine betaine + 2 H+ + Nicotinamide adenine dinucleotide - reduced in the cytosol. Betaine-aldehyde dehydrogenase (EC 1.2.1.8), encoded by k141_134_115. Rhea 15305, 15306; KEGG R02565; MetaNetX MNXR96237.
- L-2,4-Diaminobutanoate + 2-Oxoglutarate + H+ -> L-Aspartate 4-semialdehyde + L-Glutamate in the cytosol. DABAAT (EC 2.6.1.76), encoded by k141_89_25. Rhea 11160, 11161; KEGG R06977; MetaNetX MNXR97074.
- Glycine + H+ + Lipoylprotein S2X -> S Aminomethyldihydrolipoylprotein CH6NS2X + CO2 in the cytosol. Glycine-cleavage complex (EC 1.4.4.2), encoded by k141_37_67 or (k141_37_67 and k141_92_58) or (k141_37_67 and k141_40_14 and k141_78_67). KEGG R03425; MetaNetX MNXR100067.
- 2-Oxobutanoate + Coenzyme A + Nicotinamide adenine dinucleotide -> CO2 + Nicotinamide adenine dinucleotide - reduced + Propanoyl-CoA in the cytosol. 2-Oxobutanoate dehydrogenase, cytosolic, encoded by k141_78_67. Rhea 33223, 33224; MetaNetX MNXR102133.
- L-Serine -> 2-aminoprop-2-enoate + H2O + H+ in the cytosol. SERDA, encoded by k141_69_148.
- 2-aminoprop-2-enoate + H2O + H+ -> Ammonium + Pyruvate in the cytosol. APDH, no gene assigned.
- L-Serine <-> D-Serine in the cytosol. Serine racemase (EC 5.1.1.10, 5.1.1.18), encoded by k141_134_91. Rhea 10980, 10981; KEGG R00589; MetaNetX MNXR104348.
- L-Serine -> H+ + Ammonia + Pyruvate in the cytosol. L-serine ammonia-lyase (EC 4.3.1.15, 4.3.1.17, 4.3.1.19), encoded by k141_108_48. Rhea 19169, 19170; KEGG R00220, R00223; MetaNetX MNXR104339.